2702.471 (emmamglass/bacterialvaginosis_interactions), a genome-scale metabolic model of Gardnerella vaginalis: subsystems with one or two reactions
The model file names no subsystems; reactions are grouped by the subsystem or pathway that their identifiers have in BiGG, VMH, KEGG or MetaCyc, so a group may be only a fragment of its pathway.
The model names genes by KEGG entries, such as coa:DR71_1499. These are probably homologs, not this organism's own genes.

D-Alanine metabolism
1. ALAR (rxn38030_c), EC 5.1.1.1
   L-Alanine <-> D-Alanine  (cytosol)
   Genes: coa:DR71_1499 or rrs:RoseRS_2559 or gva:HMPREF0424_1052
2. ALAALAr (rxn38070_c), EC 6.3.2.4
   2 D-Alanine + ATP -> Ala-Ala + ADP + Phosphate + H+  (cytosol)
   Genes: gvg:HMPREF0421_20313

Biosynthesis of ansamycins
1. 1-deoxy-1-imino-D-erythrose 4-phosphate synthase (rxn38499_c), EC 2.2.1.1
   ribose-5-phosphate + Aminofructose 6-phosphate <-> Iminoerythrose 4-phosphate + Sedoheptulose7-phosphate  (cytosol)
   Genes: gva:HMPREF0424_0902

molybdenum cofactor biosynthesis
1. Adenylyl-Molybdopterin:Molybdate Molybdate Transferase (Amp-Forming) (rxn16583_c), EC 2.10.1.1
   Molybdate + 5'-O-{[({[(5aR,8R,9aR)-2-amino-4-oxo-6-sulfanyl-7-sulfido-3,5,5a,8,9a,10-hexahydro-4H-pyrano[3,2-g]pteridin-8-yl]methoxy}phosphinato)oxy]phosphinato}adenosine + H+ <-> Mo-molybdopterin + H2O + AMP  (cytosol)
   Genes: aai:AARI_04680 or iva:Isova_2221 or lxl:KDY119_02433

Biotin metabolism
1. Biotin:CoA ligase (AMP-forming) (rxn00792_c), EC 6.2.1.11, 6.3.4.10, 6.3.4.11
   BIOT + ATP -> Biotinyl-5-AMP + PPi  (cytosol)
   Genes: dga:DEGR_01000 or gva:HMPREF0424_1201
2. Biotinyl-5'-AMP:apo-[carboxylase] ligase (AMP-forming) (rxn06864_c), EC 6.3.4.10, 6.3.4.11, 6.3.4.15
   Apo-[carboxylase] + Biotinyl-5-AMP <-> Holo-[carboxylase] + AMP + 2 H+  (cytosol)
   Genes: dga:DEGR_01000 or gva:HMPREF0424_1201

Fatty Acid Degradation
1. Acetyl-Coa C-Acyltransferase, Putative / 3-Ketoacyl-Coa Thiolase, Putative (rxn31210_c), EC 2.3.1.9
   2 Acetyl-CoA <-> Acetoacetyl-CoA + CoA  (cytosol)
   Genes: gva:HMPREF0424_0362
2. primary_alcohol:NAD+ oxidoreductase (rxn05871_c), EC 1.1.1.1, 1.1.1.71
   1-Alcohol + NAD <-> RCHO + NADH + H+  (cytosol)
   Genes: gvh:HMPREF9231_0240 or gvg:HMPREF0421_20841

Fatty acid elongation
1. Acetyl-Coa C-Acyltransferase, Putative / 3-Ketoacyl-Coa Thiolase, Putative (rxn19980_c), EC 2.3.1.16, 2.3.1.9
   Butyryl-CoA + Acetyl-CoA <-> 3-Oxohexanoyl-CoA + CoA  (cytosol)
   Genes: gva:HMPREF0424_0362

Synthesis and degradation of ketone bodies
1. Hydroxymethylglutaryl Coa Synthase, Mitochondrial (rxn30395_c), EC 2.3.3.10, 4.1.3.5
   H2O + Acetyl-CoA + Acetoacetyl-CoA -> HMG-CoA + CoA + H+  (cytosol)
   Genes: gva:HMPREF0424_0359

Ascorbate and aldarate metabolism
1. rxn07486 (rxn07486_c), EC 2.7.1.69
   L-Ascorbate + Protein N-pros-phosphohistidine <-> L-Ascorbate 6-phosphate + Protein histidine  (cytosol)
   Genes: gva:HMPREF0424_0633

Aminoacyl-tRNA biosynthesis
1. Glu-Trna(Gln):L-Glutamine Amido-Ligase(Adp-Forming) (rxn10534_c), EC 6.3.5.7
   Glu-tRNA(Gln) + H2O + ATP + L-Glutamine <-> Gln-tRNA(Gln) + ADP + Phosphate + L-Glutamate + H+  (cytosol)
   Genes: gvg:HMPREF0421_20065 or nac:AQV86_03005 or gvg:HMPREF0421_20063 or gvh:HMPREF9231_1346
2. Asp-tRNA(Asn):L-glutamine amido-ligase (ADP-forming) (rxn11595_c), EC 6.3.5.6
   Asn-tRNA(Asn) + ADP + Phosphate + L-Glutamate + 2 H+ <-> Asp-tRNA(Asn) + H2O + ATP + L-Glutamine  (cytosol)
   Genes: gvg:HMPREF0421_20065 or nac:AQV86_03005 or gvg:HMPREF0421_20063 or gvh:HMPREF9231_1346

lactose degradation II
1. 3-Ketolactose Hydrolase (rxn38162_c), EC 3.2.1.23
   3-Ketolactose + H2O <-> beta-D-Glucose + 3-Keto-beta-D-galactose  (cytosol)
   Genes: stv:V470_03170 or bbf:BBB_0459

Limonene and pinene degradation
1. 4-isopropenyl-7-methyloxepan-2-one lactonohydrolase (rxn14136_c), EC 3.1.1.83
   (4S,7R)-4-Isopropenyl-7-methyl-2-oxo-oxepanone + H2O -> (3S)-6-Hydroxy-3-isopropenyl-heptanoate + H+  (cytosol)
   Genes: lmoi:VV02_08280

Caprolactam degradation
1. epsilon-Caprolactone lactonohydrolase (rxn02663_c), EC 3.1.1.-, 3.1.1.17
   2-Oxepanone + H2O -> 6-Hydroxyhexanoate + H+  (cytosol)
   Genes: lmoi:VV02_08280

Steroid hormone biosynthesis
1. Estrone 3-sulfate sulfohydrolase (rxn02798_c), EC 3.1.6.1, 3.1.6.2
   Estrone 3-sulfate + H2O -> Estrone + Sulfate + H+  (cytosol)
   Genes: vir:X953_15095

Glyoxylate and dicarboxylate metabolism
1. Phosphoglycolate Phosphatase, Glyoxysomal (rxn35247_c), EC 3.1.3.18
   2-Phosphoglycolate + H2O -> Glycolate + Phosphate  (cytosol)
   Genes: gvh:HMPREF9231_0751 or cgy:CGLY_10085
2. Formyltetrahydrofolate Hydrolase (rxn32194_c), EC 3.5.1.10
   H2O + 10-Formyltetrahydrofolate <-> Formate + H+ + Tetrahydrofolate  (cytosol)
   Genes: tbh:Tbon_13540

Styrene degradation
1. Acrylamidase (rxn38278_c), EC 3.5.1.4
   Acrylamide + H2O -> Acrylate + NH3  (cytosol)
   Genes: lagg:B0E33_10030

Aminobenzoate degradation
1. Acylamide aminohydrolase (rxn03869_c), EC 3.5.1.4
   Benzamide + H2O -> Benzoate + NH3  (cytosol)
   Genes: lagg:B0E33_10030

cyanate degradation
1. Carbonic acid hydro-lyase (rxn37640_c), EC 4.2.1.1
   H+ + H2CO3 <-> H2O + CO2  (cytosol)
   Genes: gvh:HMPREF9231_0030

Pentose and glucuronate interconversions
1. GALU (rxn38117_c), EC 2.7.7.9
   UTP + Glucose-1-phosphate <-> PPi + UDP-glucose  (cytosol)
   Genes: gvh:HMPREF9231_0746

Chlorocyclohexane and chlorobenzene degradation
1. Chloroacetic acid halidohydrolase (rxn03599_c), EC 3.8.1.2, 3.8.1.3
   Chloroacetic acid + H2O <-> Cl- + H+ + Glycolate  (cytosol)
   Genes: gva:HMPREF0424_0848

Cyanoamino acid metabolism
1. (R)-Prunasin beta-D-glucohydrolase (rxn15343_c), EC 3.2.1.118
   H2O + (R)-Prunasin <-> Mandelonitrile + ALPHA-D-GLUCOSE  (cytosol)
   Genes: now:GBF35_11770
2. amygdalin beta-glucosidase (rxn15387_c), EC 3.2.1.117
   (R)-Prunasin + ALPHA-D-GLUCOSE <-> (R)-Amygdalin + H2O  (cytosol)
   Genes: now:GBF35_11770

Phenylpropanoid biosynthesis
1. Beta-D-Glucosyl-2-Coumarinate Glucohydrolase (rxn33569_c), EC 3.2.1.21
   beta-D-Glucosyl-2-coumarinate + H2O <-> 2-Coumarinate + beta-D-Glucose  (cytosol)
   Genes: now:GBF35_11770

Chloroalkane and chloroalkene degradation
1. cis-3-Chloro-2-propene-1-ol:NAD+ oxidoreductase (rxn14089_c), EC 1.1.1.1
   cis-3-Chloro-2-propene-1-ol + NAD <-> cis-3-Chloroallyl aldehyde + NADH + H+  (cytosol)
   Genes: gvh:HMPREF9231_0240 or gvg:HMPREF0421_20841
2. Reduced Ferredoxin:Acetylene Oxidoreductase (Atp-Hydrolysing) (rxn06926_c), EC 1.18.6.1
   Ethyne + H2O + ATP + H+ + Reducedferredoxin <-> Ethylene + ADP + Phosphate + Oxidizedferredoxin  (cytosol)
   Genes: mdv:C5Q96_04625

Naphthalene degradation
1. Alcohol:Nad+ Oxidoreductase (rxn31891_c), EC 1.1.1.1
   (2-Naphthyl)methanol + NAD <-> 2-Naphthaldehyde + NADH + H+  (cytosol)
   Genes: gvh:HMPREF9231_0240 or gvg:HMPREF0421_20841
2. 1-Hydroxymethylnaphthalene:Nad+ Oxidoreductase (rxn04726_c), EC 1.1.1.1
   1-Naphthalenemethanol + NAD <-> 1-Naphthaldehyde + NADH + H+  (cytosol)
   Genes: gvh:HMPREF9231_0240 or gvg:HMPREF0421_20841

Butanoate metabolism
1. butanal dehydrogenase (rxn34627_c), EC 1.2.1.10, 1.2.1.57, 1.2.1.87
   Butanal + NAD + CoA <-> NADH + H+ + Butyryl-CoA  (cytosol)
   Genes: gvh:HMPREF9231_0240
2. 4-Hydroxybutanoate:NAD+ oxidoreductase (rxn38972_c), EC 1.1.1.61, 1.2.1.16
   4-Oxobutanoate + NADH + H+ <-> 4-Hydroxybutanoate + NAD  (cytosol)
   Genes: gva:HMPREF0424_0561

Metabolism of xenobiotics by cytochrome P450
1. Trichloroethanol:NAD+ oxidoreductase (rxn32682_c), EC 1.1.1.1
   Chloral hydrate + NADH + H+ <-> Trichloroethanol + H2O + NAD  (cytosol)
   Genes: gvg:HMPREF0421_20841

Retinol metabolism
1. Retinol Dehydrogenase (rxn32074_c), EC 1.1.1.1, 1.1.1.105
   Retinol + NAD <-> Retinal + NADH + H+  (cytosol)
   Genes: gvg:HMPREF0421_20841

Butirosin and neomycin biosynthesis
1. FMN reductase (rxn13939_c), EC 1.5.1.-, 1.5.1.29, 1.5.1.38
   NADPH + FMN + H+ <-> FMNH2 + NADP  (cytosol)
   Genes: gvg:HMPREF0421_20229

Ubiquinone and other terpenoid-quinone biosynthesis
1. rxn04673 (rxn04673_c), EC 2.5.1.-
   1-4-Dihydroxy-2-naphthoate + Phytyl diphosphate -> Demethylphylloquinone + CO2 + PPi + 2 H+  (cytosol)
   Genes: gva:HMPREF0424_0615
2. Tyrosine Transaminase (rxn37937_c), EC 2.6.1.1, 2.6.1.5, 2.6.1.57
   L-Tyrosine + 2-Oxoglutarate <-> L-Glutamate + p-hydroxyphenylpyruvate  (cytosol)
   Genes: gva:HMPREF0424_1220

superpathway of seleno-compound metabolism
1. O3-Acetyl-L-serine acetate-lyase (adding hydrogen sulfide) (rxn35480_c), EC 2.5.1.47
   O-Acetyl-L-serine + Selenide <-> Selenocysteine + Acetate  (cytosol)
   Genes: pfla:Pflav_073950

phenazine-1-carboxylate biosynthesis
1. (2S)-2-Amino-4-Deoxychorismate:L-Glutamate Aminotransferase (rxn13801_c), EC 2.6.1.86
   L-Glutamine + Chorismate <-> 2-amino-2-deoxyisochorismic acid + L-Glutamate  (cytosol)
   Genes: mste:MSTE_00260

C5-Branched dibasic acid metabolism
1. (3S)-Citramalyl-Coa Pyruvate-Lyase (Acetyl-Coa-Forming) (rxn00177_c), EC 4.1.3.24, 4.1.3.25
   L-Citramalyl-CoA <-> Pyruvate + Acetyl-CoA  (cytosol)
   Genes: bho:D560_1018

Propanoate metabolism
1. 2-Oxobutanoate formate lyase (rxn35425_c), EC 2.3.1.-, 2.3.1.54
   CoA + 2-Oxobutyrate <-> Formate + Propionyl-CoA  (cytosol)
   Genes: gva:HMPREF0424_0886
2. PTAALT-RXN (rxn28107_c), EC 2.3.1.-, 2.3.1.222, 2.3.1.8
   Phosphate + Propionyl-CoA <-> Propionyl phosphate + CoA  (cytosol)
   Genes: gva:HMPREF0424_0624

Taurine and hypotaurine metabolism
1. Acetyl-Coa:Phosphate Acetyltransferase (rxn34298_c), EC 2.3.1.8
   Phosphate + Acetyl-CoA <-> CoA + Acetylphosphate  (cytosol)
   Genes: gva:HMPREF0424_0624
2. Cysteamine:oxygen oxidoreductase (rxn01785_c), EC 1.13.11.19
   Cysteamine + O2 <-> Hypotaurine + H+  (cytosol)

Sulfur metabolism
1. alkanesulfonate, reduced-FMN:oxygen oxidoreductase (rxn07204_c), EC 1.14.14.5
   Alkanesulfonate + O2 + FMNH2 <-> H2O + FMN + Sulfite + RCHO  (cytosol)
   Genes: pam:PANA_1376

Inositol phosphate metabolism
1. 1D-myo-Inositol 1-phosphate phosphohydrolase (rxn30897_c), EC 3.1.3.25
   Inositol 1-phosphate + H2O -> L-Inositol + Phosphate  (cytosol)
   Genes: gvg:HMPREF0421_20796
2. 1D-myo-Inositol 4-phosphate phosphohydrolase (rxn28169_c), EC 3.1.3.25
   Inositol 4-phosphate + H2O -> Phosphate + L-Inositol  (cytosol)
   Genes: gvg:HMPREF0421_20796

enterobacterial common antigen biosynthesis
1. Udp-N-Acetyl-D-Glucosamine:Undecaprenyl-Phosphate N-Acetyl-D-Glucosamine Phosphotransferase (rxn08040_c), EC 2.7.8.33
   UDP-N-acetylglucosamine + Undecaprenylphosphate <-> Undecaprenyl diphospho N-acetyl-glucosamine + UMP  (cytosol)
   Genes: gva:HMPREF0424_1083

Glutathione metabolism
1. Cytosol Aminopeptidase (rxn31689_c), EC 3.4.11.1, 3.4.11.2, 3.4.11.23
   R-S-Cysteinylglycine + H2O <-> R-S-Alanine + Glycine  (cytosol)
   Genes: gvg:HMPREF0421_21190
2. L-cysteinylglycine dipeptidase (rxn32991_c), EC 3.4.11.1, 3.4.11.2, 3.4.11.23
   Cys-Gly + H2O <-> Glycine + L-Cysteine  (cytosol)
   Genes: gvg:HMPREF0421_21190

archaetidylserine and archaetidylethanolamine biosynthesis
1. rxn46348_c, EC 1.3.1.101
   8 NAD(P)+ + (2S)-2,3-bis{[(3R,7R,11R)-3,7,11,15-tetramethylhexadecyl]oxy}propyl phosphate <-> 2,3-Bis-O-(geranylgeranyl)glycerol 1-phosphate + 8 NADH-P-OR-NOP + 8 H+  (cytosol)
2. rxn45744_c
   16 Oxidized-ferredoxins + (2S)-2,3-bis{[(3R,7R,11R)-3,7,11,15-tetramethylhexadecyl]oxy}propyl phosphate <-> 16 H+ + 2,3-Bis-O-(geranylgeranyl)glycerol 1-phosphate + 16 Reduced-ferredoxins  (cytosol)

poly(ribitol phosphate) wall teichoic acid biosynthesis I (B. subtilis)
1. Udp-N-Acetyl-D-Mannosamine:N-Acetyl-Beta-D-Glucosaminyldiphosphoundecaprenol Beta-1,4-N-Acetylmannosaminyltransferase (rxn03852_c), EC 2.4.1.187
   UDP-N-acetyl-D-mannosamine + Undecaprenyl diphospho N-acetyl-glucosamine <-> N-Acetyl-beta-D-mannosaminyl-1,4-N-acetyl-D- glucosaminyldiphosphoundecaprenol + UDP  (cytosol)

indole-3-acetate degradation
1. Anthranilate Hydroxylase (rxn17066_c), EC 1.14.12.1
   O2 + 3 H+ + Anthranilate + NADH-P-OR-NOP <-> Catechol + CO2 + NH3 + NAD(P)+  (cytosol)

cellulose degradation I (cellulosome)
1. rxn46555_c
   3 H2O + Cellotetraose <-> 4 D-Glucose  (cytosol)

Carotenoid biosynthesis
1. 4,4'-Diapophytoene:Fad Oxidoreductase (rxn07468_c), EC 1.3.8.2
   Dehydrosqualene -> 4,4'-Diaponeurosporene + 6 H+  (cytosol)
2. 4,4'-Diapophytoene:Fad Oxidoreductase (rxn39847_c), EC 1.3.8.o
   3 FADH2 + 4,4'-Diaponeurosporene -> 3 FAD + Dehydrosqualene  (cytosol)

fructoselysine and psicoselysine degradation
1. rxn11510 (rxn11510_c), EC 2.7.1.-, 2.7.1.218
   fructoselysine + ATP <-> Fructoselysine 6-phosphate + ADP + H+  (cytosol)

pyoverdine I biosynthesis
1. rxn42091_c
   L-Lysine + L-2,4-Diaminobutyrate + 2 N5-formyl-N5-hydroxy-L-ornithine + 11 ATP + L-Glutamate + L-Arginine + 2 L-Serine + L-Tyrosine + 2 L-Threonine <-> ferribactin + H2O + 11 PPi + 11 AMP + 22 H+  (cytosol)
2. RXN-11126 (rxn21417_c)
   2 N5-formyl-N5-hydroxy-L-ornithine + L-Glutamate + L-Lysine + L-Arginine + 2 L-Serine + L-Tyrosine + 2 L-Threonine + L-2,4-Diaminobutyrate <-> ferribactin + 12 H2O  (cytosol)

assimilatory sulfate reduction II
1. SULFITE-REDUCTASE-FERREDOXIN-RXN (rxn27266_c), EC 1.8.7.1
   6 Oxidized-ferredoxins + 3 H2O + H2S <-> 6 Reduced-ferredoxins + 6 H+ + Sulfite  (cytosol)

hypotaurine degradation
1. rxn42436_c, EC 2.6.1.77
   Pyruvate + Hypotaurine <-> 2-sulfinoacetaldehyde + L-Alanine  (cytosol)
2. rxn44232_c
   2-sulfinoacetaldehyde + H2O <-> Acetaldehyde + Sulfite  (cytosol)

superpathway of ergosterol biosynthesis I
1. squalene synthase (rxn23431_c), EC 2.5.1.21
   2 Farnesyldiphosphate + NADH-P-OR-NOP <-> 2 PPi + H+ + Supraene + NAD(P)+  (cytosol)

L-methionine biosynthesis IV (archaea)
1. rxn41427_c, EC 2.8.1.m
   3 H+ + H2S + L-Aspartate4-semialdehyde + 2 Reduced-ferredoxins <-> H2O + Homocysteine + 2 Oxidized-ferredoxins  (cytosol)

superpathway of phospholipid biosynthesis I (bacteria)
1. Acyl-Coa:Sn-Glycerol-3-Phosphate 1-O-Acyltransferase (rxn10204_c), EC 2.3.1.15
   Glycerol-3-phosphate + strcoa <-> CoA + 1-octadecanoyl-sn-glycerol 3-phosphate  (cytosol)

iron reduction and absorption
1. RXN-9458.ce (rxn25583_c)
   2 Fe2+ [extracellular] <-> 2 Fe2+ [cytosol]

hydrogen production I
1. bifurcating [FeFe] hydrogenase (rxn22535_c), EC 1.12.1.4
   NAD + 2 H2 + 2 Oxidized-ferredoxins <-> NADH + 3 H+ + 2 Reduced-ferredoxins  (cytosol)